One subsystem of AGORA2 Acinetobacter lwoffii WJ10621, a genome-scale metabolic model of Acinetobacter lwoffii WJ10621, version 2.01: 3 reactions.

reaction | equation | compartment | EC | gene rule | PMID
Glycerone Phosphate Phosphohydrolase (Fostamatinib), periplasmatic | O2 [periplasm] + R788 (Fostamatinib) [periplasm] => CO2 [periplasm] + H+ [cytosol] + phosphate [cytosol] + R406 [periplasm] | several | - | - | -
Cytochrome Cbb3 oxidase (Ubiquinol), periplasmatic | 4 H+ [cytosol] + 0.5 O2 [cytosol] + Ubiquinol-8 [cytosol] => H2O [cytosol] + 4 H+ [periplasm] + Ubiquinone-8 [cytosol] | several | - | - | -
NAD(P) transhydrogenase, periplasmatic | 2 H+ [periplasm] + NADH [cytosol] + NADP+ [cytosol] => 2 H+ [cytosol] + NAD+ [cytosol] + NADPH [cytosol] | several | 1.6.1.1 | - | -

Subsystem: Drug metabolism